One subsystem of Gut microbiome atlas model msp_0475, a genome-scale metabolic model of Prevotella sp. CAG:891 (metagenomic species pangenome msp_0475): 6 reactions.
The model file names no subsystems; reactions are grouped by the subsystem or pathway that their identifiers have in BiGG, VMH, KEGG or MetaCyc, so a group may be only a fragment of its pathway.

- ATP + Pyridoxal -> ADP + Pyridoxal phosphate in the cytosol. ATP:pyridoxal 5'-phosphotransferase (EC 2.7.1.35), no gene assigned.
- NAD + 4-Phosphoerythronate <-> NADH + H+ + 2-Oxo-3-hydroxy-4-phosphobutanoate in the cytosol. 4-phospho-D-erythronate:NAD+ 2-oxidoreductase (EC 1.1.1.290), no gene assigned.
- 2-Oxoglutarate + 4-(Phosphonooxy)-threonine <-> L-Glutamate + 2-Oxo-3-hydroxy-4-phosphobutanoate in the cytosol. O-Phospho-4-hydroxy-L-threonine:2-oxoglutarate aminotransferase (EC 2.6.1.52), no gene assigned.
- NAD + 4-(Phosphonooxy)-threonine <-> NADH + H+ + 2-Amino-3-oxo-4-phosphonooxybutyrate in the cytosol. NAD-dependent threonine 4-phosphate dehydrogenase (EC 1.1.1.262), no gene assigned.
- H+ + 2-Amino-3-oxo-4-phosphonooxybutyrate -> CO2 + 3-Amino-2-oxopropyl phosphate in the cytosol. rxn05116, no gene assigned.
- 1-deoxy-D-xylulose5-phosphate + 3-Amino-2-oxopropyl phosphate -> 2 H2O + Phosphate + 2 H+ + Pyridoxine phosphate in the cytosol. pyridoxine 5'-phosphate synthase (EC 2.6.99.2), no gene assigned.

Subsystem: Vitamin B6 metabolism